Organism: Mus musculus
Category: Metabolic
Propagated by homology from PW033861

## Summary
A triglyceride (TG, triacylglycerol, TAG, or triacylglyceride) is an ester derived from glycerol and three fatty acids. Triglycerides are the main constituents of body fat in humans and other animals, as well as vegetable fat. They are also present in the blood to enable the bidirectional transference of adipose fat and blood glucose from the liver, and are a major component of human skin oils (Wikipedia). De novo biosynthesis of triglycerides is also known as the phosphatidic acid pathway, and it is mainly associated with the liver and adipose tissue. All membrane-localized enzymes are coloured dark green in the image. First, dihydroxyacetone phosphate (or glycerone phosphate) from glycolysis is used by the cytosolic enzyme glycerol-3-phosphate dehydrogenase [NAD(+)] to synthesize sn-glycerol 3-phosphate. Second, the mitochondrial outer membrane enzyme glycerol-3-phosphate acyltransferase esterifies an acyl-group to the sn-1 position of sn-glycerol 3-phosphate to form 1-acyl-sn-glycerol 3-phosphate (lysophosphatidic acid or LPA). The next three steps are localized to the endoplasmic reticulum membrane. The enzyme 1-acyl-sn-glycerol-3-phosphate acyltransferase converts LPA into phosphatidic acid (1,2-diacyl-sn-glycerol 3-phosphate) by esterifying an acyl-group to the sn-2 position of the glycerol backbone. Next, magnesium-dependent phosphatidate phosphatase catalyzes the conversion of phosphatidic acid into diacylglycerol. Last, the enzyme diacylglycerol O-acyltransferase synthesizes triacylglycerol from diacylglycerol and a fatty acyl-CoA.

## Steps
1. NADH + Dihydroxyacetone phosphate + Hydrogen Ion => NAD + Glycerol 3-phosphate; catalyst: Glycerol-3-phosphate dehydrogenase [NAD(+)], cytoplasmic (Gpd1)
2. Stearoyl-CoA + Glycerol 3-phosphate => Coenzyme A + LPA(18:0/0:0); catalyst: Glycerol-3-phosphate acyltransferase 1, mitochondrial (Gpam)
3. Transport: LPA(18:0/0:0) [Mitochondrial Outer Membrane] => LPA(18:0/0:0) [Endoplasmic Reticulum Membrane]
4. LPA(18:0/0:0) + Gondoyl-CoA => Coenzyme A + PA(18:0/20:1(11Z)); catalyst: 1-acyl-sn-glycerol-3-phosphate acyltransferase beta (Agpat2)
5. Water + PA(18:0/20:1(11Z)) => Phosphate + DG(18:0/20:1(11Z)/0:0); catalyst: Phosphatidate phosphatase LPIN1 (Lpin1)
6. Eicosadienoyl-CoA + DG(18:0/20:1(11Z)/0:0) => Coenzyme A + TG(18:0/20:1(11Z)/20:2(11Z,14Z)); catalyst: Diacylglycerol O-acyltransferase 1 (Dgat1)

## Linked pathways
Glycolysis via Dihydroxyacetone phosphate

## Proteins
Diacylglycerol O-acyltransferase 1 (Dgat1, Q9Z2A7); Glycerol-3-phosphate acyltransferase 1, mitochondrial (Gpam, Q61586); Phosphatidate phosphatase LPIN1 (Lpin1, Q91ZP3); 1-acyl-sn-glycerol-3-phosphate acyltransferase beta (Agpat2, Q8K3K7); Glycerol-3-phosphate dehydrogenase [NAD(+)], cytoplasmic (Gpd1, P13707)

## Metabolites
Coenzyme A; DG(18:0/20:1(11Z)/0:0); Dihydroxyacetone phosphate; Eicosadienoyl-CoA; Glycerol 3-phosphate; Gondoyl-CoA; Hydrogen Ion; LPA(18:0/0:0); NAD; NADH; PA(18:0/20:1(11Z)); Phosphate; Stearoyl-CoA; TG(18:0/20:1(11Z)/20:2(11Z,14Z)); Water

## References
PMID 8944226

Pathway: De Novo Triacylglycerol Biosynthesis TG(18:0/20:1(11Z)/20:2(11Z,14Z)) (SMP0065962, PW066972)